One subsystem of GCA_010120595.1 (dienerlab/2026_strain_course), a genome-scale metabolic model of an organism or community that the file does not name: 19 reactions and 5 genes.

1. diphosphate:D-fructose-6-phosphate 1-phosphotransferase, EC 2.7.1.90
   PPi + D-fructose-6-phosphate -> Phosphate + H+ + D-fructose-1,6-bisphosphate  (cytosol)
   Genes: CP038020_1_1727

2. D-fructose-1,6-bisphosphate D-glyceraldehyde-3-phosphate-lyase (glycerone-phosphate-forming), EC 4.1.2.13
   D-fructose-1,6-bisphosphate <-> Glycerone-phosphate + Glyceraldehyde3-phosphate  (cytosol)
   Genes: CP038020_1_284

3. Sedoheptulose 1,7-bisphosphate D-glyceraldehyde-3-phosphate-lyase, EC 4.1.2.13
   Sedoheptulose 1,7-bisphosphate <-> Glycerone-phosphate + D-Erythrose4-phosphate  (cytosol)
   Genes: CP038020_1_284

4. D-Fructose 1-phosphate D-glyceraldehyde-3-phosphate-lyase, EC 4.1.2.13
   D-fructose-1-phosphate <-> Glycerone-phosphate + D-Glyceraldehyde  (cytosol)
   Genes: CP038020_1_284

5. beta-D-fructose-1,6-bisphosphate D-glyceraldehyde-3-phosphate-lyase (glycerone-phosphate-forming), EC 4.1.2.13
   1,6-di-O-phosphonato-beta-D-fructofuranose <-> Glycerone-phosphate + Glyceraldehyde3-phosphate  (cytosol)
   Genes: CP038020_1_284

6. D-Fructose 6-phosphate:D-glyceraldehyde-3-phosphate glycolaldehyde transferase, EC 2.2.1.1
   D-fructose-6-phosphate + Glyceraldehyde3-phosphate <-> D-Xylulose5-phosphate + D-Erythrose4-phosphate  (cytosol)
   Genes: CP038020_1_776

7. D-Ribulose-5-phosphate 3-epimerase, EC 5.1.3.1
   D-Ribulose5-phosphate <-> D-Xylulose5-phosphate  (cytosol)
   Genes: CP038020_1_165

8. Sedoheptulose-7-phosphate:D-glyceraldehyde-3-phosphate glycolaldehyde transferase, EC 2.2.1.1
   Glyceraldehyde3-phosphate + Sedoheptulose7-phosphate <-> ribose-5-phosphate + D-Xylulose5-phosphate  (cytosol)
   Genes: CP038020_1_776

9. D-ribose-5-phosphate aldose-ketose-isomerase, EC 5.3.1.6
   ribose-5-phosphate <-> D-Ribulose5-phosphate  (cytosol)
   Genes: CP038020_1_1656

10. D-ribose-5-phosphate aldose-ketose-isomerase, EC 5.3.1.6
   alpha-D-Ribose 5-phosphate <-> D-Ribulose5-phosphate  (cytosol)
   Genes: CP038020_1_1656

11. sedoheptulose-7-phosphate:D-glyceraldehyde-3-phosphate glycolaldehydetransferase, EC 2.2.1.1
   ribose-5-phosphate + Aminofructose 6-phosphate <-> Sedoheptulose7-phosphate + Iminoerythrose 4-phosphate  (cytosol)
   Genes: CP038020_1_776

12. D-Sedoheptulose-7-phosphate:thiamin diphosphate glycolaldehydetransferase, EC 2.2.1.1
   TPP + Sedoheptulose7-phosphate <-> ribose-5-phosphate + 2-(1,2-Dihydroxyethyl)-TPP  (cytosol)
   Genes: CP038020_1_776

13. D-xylulose-5-phosphate:thiamin diphosphate glycolaldehydetransferase, EC 2.2.1.1
   TPP + D-Xylulose5-phosphate <-> Glyceraldehyde3-phosphate + 2-(1,2-Dihydroxyethyl)-TPP  (cytosol)
   Genes: CP038020_1_776

14. Sedoheptulose-7-phosphate:D-glyceraldehyde-3-phosphate glycolaldehyde transferase, EC 2.2.1.1
   Glyceraldehyde3-phosphate + Sedoheptulose7-phosphate <-> D-Xylulose5-phosphate + alpha-D-Ribose 5-phosphate  (cytosol)
   Genes: CP038020_1_776

15. beta-D-Fructose 6-phosphate:D-glyceraldehyde-3-phosphate glycolaldehyde transferase, EC 2.2.1.1
   Glyceraldehyde3-phosphate + 6-O-phosphonato-beta-D-fructofuranose <-> D-Xylulose5-phosphate + D-Erythrose4-phosphate  (cytosol)
   Genes: CP038020_1_776

16. sedoheptulose-7-phosphate:D-glyceraldehyde-3-phosphate glycolaldehydetransferase, EC 2.2.1.1
   Aminofructose 6-phosphate + alpha-D-Ribose 5-phosphate <-> Sedoheptulose7-phosphate + Iminoerythrose 4-phosphate  (cytosol)
   Genes: CP038020_1_776

17. D-Sedoheptulose-7-phosphate:thiamin diphosphate glycolaldehydetransferase, EC 2.2.1.1
   TPP + Sedoheptulose7-phosphate <-> 2-(1,2-Dihydroxyethyl)-TPP + alpha-D-Ribose 5-phosphate  (cytosol)
   Genes: CP038020_1_776

18. diphosphate:beta-D-fructose-6-phosphate 1-phosphotransferase, EC 2.7.1.90
   PPi + 6-O-phosphonato-beta-D-fructofuranose -> Phosphate + H+ + 1,6-di-O-phosphonato-beta-D-fructofuranose  (cytosol)
   Genes: CP038020_1_1727

19. Ribulose Phosphate 3 Epimerase, EC 5.1.3.1
   L-ribulose-5-phosphate <-> L-Xylulose 5-phosphate  (cytosol)
   Genes: CP038020_1_165

Genes: CP038020_1_1727, CP038020_1_1656, CP038020_1_776, CP038020_1_284, CP038020_1_165

Subsystem: pentose phosphate pathway (non-oxidative branch) II